1427374.3 (emmamglass/PATHGENN): Drug metabolism - cytochrome P450
Organism: Streptococcus agalactiae CNCTC 10/84
4 reactions and 5 genes.
The model file names no subsystems; reactions are grouped by the subsystem or pathway that their identifiers have in BiGG, VMH, KEGG or MetaCyc, so a group may be only a fragment of its pathway.
The model names genes by KEGG entries, such as sag:SAG0428. These are probably homologs, not this organism's own genes.

reaction | equation | compartment | EC | gene rule | PMID
2-phenyl-1,3-propanediol monocarbamate:NAD+ oxidoreductase | 2-Phenyl-1,3-propanediol monocarbamate + NAD <=> 3-Carbamoyl-2-phenylpropionaldehyde + NADH + H+ | cytosol | 1.1.1.1 | sag:SAG0428 or std:SPPN_10495 or sag:SAG0054 | -
4-hydroxy-5-phenyltetrahydro-1,3-oxazin-2-one:NAD+ oxidoreductase | 4-Hydroxy-5-phenyltetrahydro-1,3-oxazin-2-one + NAD => 5-Phenyl-1,3-oxazinane-2,4-dione + NADH + H+ | cytosol | 1.1.1.1 | sag:SAG0428 or std:SPPN_10495 or sag:SAG0054 | -
alcophosphamide:NAD+ oxidoreductase | Aldophosphamide + NADH + H+ <=> Alcophosphamide + NAD | cytosol | 1.1.1.1 | sag:SAG0428 or std:SPPN_10495 or sag:SAG0054 | -
4-Glutathionyl Cyclophosphamide Hydrolase | GSH + Aldophosphamide <=> 4-Glutathionyl cyclophosphamide + H2O | cytosol | 2.5.1.18 | skh:STH12_03033 or sas:SAS0873 | -

Genes: sag:SAG0428, std:SPPN_10495, sag:SAG0054, skh:STH12_03033, sas:SAS0873